Vitamins and Cofactor Biosynthesis in Lactobacillus vaginalis DSM 5837 ATCC 49540
Subsystem of EMBL GEMs Lactobacillus vaginalis DSM 5837 ATCC 49540, a genome-scale metabolic model of Lactobacillus vaginalis DSM 5837 ATCC 49540. It holds 4 reactions and 2 genes.
The model file names no subsystems; reactions are grouped by the subsystem or pathway that their identifiers have in BiGG, VMH, KEGG or MetaCyc, so a group may be only a fragment of its pathway.

1. Hydroxymethylpyrimidine kinase (CTP)
   4-Amino-5-hydroxymethyl-2-methylpyrimidine + CTP -> 4-Amino-2-methyl-5-phosphomethylpyrimidine + CDP + H+  (cytosol)
   Genes: WP_003717060.1

2. Hydroxymethylpyrimidine kinase (UTP)
   4-Amino-5-hydroxymethyl-2-methylpyrimidine + UTP -> 4-Amino-2-methyl-5-phosphomethylpyrimidine + H+ + UDP  (cytosol)
   Genes: WP_003717060.1

3. Hydroxymethylpyrimidine kinase (GTP)
   4-Amino-5-hydroxymethyl-2-methylpyrimidine + GTP -> 4-Amino-2-methyl-5-phosphomethylpyrimidine + GDP + H+  (cytosol)
   Genes: WP_003717060.1

4. Phosphopantothenate-cysteine ligase, EC 6.3.2.5
   D-4'-Phosphopantothenate + CTP + L-Cysteine -> N-((R)-4-Phosphopantothenoyl)-L-cysteine + CDP + H+ + Phosphate  (cytosol)
   Genes: WP_003717337.1

Genes: WP_003717060.1, WP_003717337.1